1321940.5 (emmamglass/Bacterial_Pathogens_GENRE_Database): Thiamine metabolism
Organism: Helicobacter pylori UM066
10 reactions and 8 genes.
The model file names no subsystems; reactions are grouped by the subsystem or pathway that their identifiers have in BiGG, VMH, KEGG or MetaCyc, so a group may be only a fragment of its pathway.
Identifiers like hpyu:K751_04940 are KEGG genes, often of other species, which seem to stand in for this genome's matching genes.

- Toxopyrimidine + ATP <-> ADP + H+ + 4-Amino-5-phosphomethyl-2-methylpyrimidine in the cytosol. Hydroxymethylpyrimidine Kinase (Phosphorylating) (EC 2.7.1.49), encoded by hpyu:K751_04940.
- 4-Amino-5-phosphomethyl-2-methylpyrimidine + ATP <-> 4-Amino-2-methyl-5-diphosphomethylpyrimidine + ADP in the cytosol. Hydroxymethylpyrimidine Phosphokinase (EC 2.7.4.7), encoded by hpyu:K751_04940.
- 4-Methyl-5--2-phosphoethyl-thiazole + H+ + 4-Amino-2-methyl-5-diphosphomethylpyrimidine <-> PPi + Thiamine phosphate in the cytosol. Tmp-Ppase (EC 2.5.1.3), encoded by hpyu:K751_04935.
- Thiamine phosphate + ATP -> TPP + ADP in the cytosol. ATP:thiamin-phosphate phosphotransferase (EC 2.7.4.16), encoded by vpr:Vpar_1042.
- H2O + TPP <-> Phosphate + H+ + Thiamine phosphate in the cytosol. Thiamin Diphosphate Phosphohydrolase (EC 3.6.1.15), encoded by psuu:Psuf_007680.
- H2O + Thiamine phosphate -> Thiamin + Phosphate + H+ in the cytosol. Rxnqt-4191.D (EC 3.1.3.-, 3.1.3.100, 3.1.3.2), encoded by psuu:Psuf_007680.
- ATP + Thiamin <-> AMP + TPP + H+ in the cytosol. Thiamine Pyrophosphokinase (EC 2.7.6.2), encoded by hpyu:K751_01165.
- 4-Methyl-5--2-hydroxyethyl-thiazole + Toxopyrimidine -> H2O + Thiamin in the cytosol. Thiamin Hydrolase (EC 3.5.99.2), encoded by hpyu:K751_01175.
- Pyruvate + H+ + Glyceraldehyde3-phosphate -> CO2 + 1-deoxy-D-xylulose5-phosphate in the cytosol. 1-Deoxy-D-Xylulose-5-Phosphate Synthase (EC 2.2.1.7), encoded by hpyu:K751_05690.
- ATP + 4-Methyl-5--2-hydroxyethyl-thiazole <-> ADP + H+ + 4-Methyl-5--2-phosphoethyl-thiazole in the cytosol. Hydroxyethylthiazole Kinase (EC 2.7.1.50), encoded by hpyu:K751_04945.

Genes: vpr:Vpar_1042, psuu:Psuf_007680, hpyu:K751_04940, hpyu:K751_01165, hpyu:K751_01175, hpyu:K751_04935, hpyu:K751_05690, hpyu:K751_04945